One subsystem of AGORA2 Escherichia coli E128010, a genome-scale metabolic model of Escherichia coli E128010, version 2.01: 12 reactions and 21 genes.

1. S-Alkyl-L-cysteine S-oxide alkyl-sulfenate-lyase
   S-Alkyl-L-cysteine S-oxide ⇌ 2-aminoacrylic acid + Alkyl sulfenate  (cytosol)
   Genes: WP_001295517.1 or ECE128010_RS21465

2. Adenosine phosphosulfate reductase (Menaquinol), EC 1.8.4.8
   Menaquinol 8 + Phosphoadenosine phosphosulfate → 2 H+ + Menaquinone 8 + adenosine 3,5-bismonophosphate(4-) + Sulfite  (cytosol)
   Genes: 670894.3.3776_12.peg

3. sulfite reductase (NADPH2), EC 1.8.1.2
   5 H+ + 3 NADPH + Sulfite → 3 H2O + Hydrogen sulfide + 3 NADP+  (cytosol)
   Genes: 670894.3.3774_15.peg or 670894.3.3775_14.peg

4. Thiosulfate Sulfurtransferase, EC 2.8.1.1
   hydrogen cyanide + thiosulfate(2-) ⇌ H+ + Sulfite + thiocyanate  (cytosol)
   Genes: ECE128010_RS19555
   MetaNetX MNXR68599

5. thiol-containing-reductant:hydroperoxide oxidoreductase
   2 Aryl thiol + Hydroperoxide ⇌ H2O + alcohol + Oxidized thiol-containing reductant (R-S-S-R)  (cytosol)
   Genes: WP_001068682.1

6. S-Methyl-3-phospho-1-thio-D-glycerate phosphohydrolase
   H2O + S-Methyl-3-phospho-1-thio-D-glycerate ⇌ H+ + S-Methyl-1-thio-D-glycerate + phosphate  (cytosol)
   Genes: ECE128010_RS19760 or WP_001031729.1

7. Sulfoacetaldehyde acetyltransferase, EC 2.3.3.15
   phosphate + Sulfoacetaldehyde → Acetyl phosphate + H+ + Sulfite  (cytosol)
   Genes: WP_001285908.1 or ECE128010_RS09290

8. Sulfate adenyltransferase, EC 2.7.7.4
   ATP + GTP + H2O + sulfate → 5-adenylyl sulfate(2-) + GDP + phosphate + Diphosphate  (cytosol)
   Genes: (WP_000372392.1 or ECE128010_RS07200) and ECE128010_RS07195
   MetaNetX MNXR69878

9. Taurine dioxygenase, EC 1.14.11.17
   2-Oxoglutarate + O2 + Taurine → Aminoacetaldehyde + CO2 + H+ + Sulfite + Succinate  (cytosol)
   Genes: ECE128010_RS09460
   MetaNetX MNXR69939

10. FMN-dependent monooxygenase taurine
   Reduced FMN + O2 + Taurine → Aminoacetaldehyde + FMN + H2O + H+ + Sulfite  (cytosol)
   Genes: WP_000055996.1 or ECE128010_RS05720
   MetaNetX MNXR82821

11. AMP,sulfite:thioredoxin-disulfide oxidoreductase(adenosine-5-phosphosulfate-forming), EC 1.8.4.10
   H2O + Phosphoadenosine phosphosulfate + Reduced thioredoxin → AMP + 2 H+ + phosphate + Sulfite + Oxidized thioredoxin  (cytosol)
   Genes: (ECE128010_RS07250 or ECE128010_RS29170) and unknown gene
   MetaNetX MNXR81713

12. Thioredoxin reductase (EC 1.8.1.9)
   H+ + NADPH + Oxidized thioredoxin ⇌ NADP+ + Reduced thioredoxin  (cytosol)
   Genes: ECE128010_RS05960 or WP_000537418.1
   MetaNetX MNXR84310

Genes: WP_001295517.1, ECE128010_RS21465, 670894.3.3776_12.peg, WP_001068682.1, ECE128010_RS19760, WP_001031729.1, ECE128010_RS07250, ECE128010_RS29170, WP_001285908.1, ECE128010_RS09290, WP_000372392.1, ECE128010_RS07200, ECE128010_RS07195, 670894.3.3774_15.peg, 670894.3.3775_14.peg, ECE128010_RS09460, WP_000055996.1, ECE128010_RS05720, ECE128010_RS19555, ECE128010_RS05960, WP_000537418.1

Subsystem: Sulfur metabolism